Pathway: Two-component system - Bifidobacterium animalis subsp. lactis BB-12
KEGG pathway bbb02020
Organism: Bifidobacterium animalis subsp. lactis BB-12 (Prokaryotes > Bacteria > Actinomycetota > Bifidobacterium)
Projected from a reference pathway through KEGG orthologs, so not all of it need apply to this organism.
Class: Environmental Information Processing > Signal transduction

Interactions and regulation (reference wiring, genes placed by orthology)
- Key: -> activation, -| inhibition, => induced expression, =| repressed expression, --- binding, -+- dissociation, ..> indirect effect, -/- lost interaction, ... state change.
- Orthophosphate is linked to BIF_01099 [senX3]/BIF_01401 [senX3] (relation type not given)
- BIF_01099 [senX3]/BIF_01401 [senX3] -> BIF_01098 [regX3] (phosphorylation)
- BIF_01098 [regX3] => BIF_01097 [pstS]; BIF_01099 [senX3]/BIF_01401 [senX3]
- BIF_01434 [glnD] -> BIF_01433 [glnB]

Genes
- BIF_01099: two-component sensor histidine kinase [K07768; EC 2.7.13.3]
- BIF_01401: histidine kinase [K07768; EC 2.7.13.3]
- BIF_01098: response regulator transcription factor [K07776]
- BIF_01097: phosphate ABC transporter substrate-binding protein PstS [K02040]
- BIF_00686: trypsin-like peptidase domain-containing protein [K08372; EC 3.4.21.-]
- dnaA (BIF_00360): chromosomal replication initiator protein DnaA [K02313]
- BIF_00316: response regulator transcription factor [K07684]
- BIF_00156: response regulator transcription factor [K07693]
- tadA (BIF_00340): Flp pilus assembly complex ATPase component TadA [K02283; EC 7.4.2.8]
- BIF_00599: pilus assembly protein [K12510]
- BIF_00600: type II secretion system F family protein [K12511]
- BIF_01434: nucleotidyltransferase domain-containing protein [K00990; EC 2.7.7.59]
- BIF_01433: P-II family nitrogen regulator [K04751]
- glnA (BIF_00348): type I glutamate--ammonia ligase [K01915; EC 6.3.1.2]
- glnA (BIF_02012): type I glutamate--ammonia ligase [K01915; EC 6.3.1.2]
- BIF_00395: Crp/Fnr family transcriptional regulator [K10914]
- BIF_01241: low molecular weight phosphotyrosine protein phosphatase [K25307; EC 3.1.3.48]
- BIF_01478: low molecular weight phosphatase family protein [K25307; EC 3.1.3.48]
